AGORA2 Pseudomonas aeruginosa PADK2 CF510: Respiration
Organism: Pseudomonas aeruginosa PADK2 CF510
30 reactions and 35 genes.
Reactions are grouped by the subsystem they have in other AGORA2 strains.

reaction | equation | compartment | EC | gene rule | PMID
ATP synthase (four protons for one ATP), periplasmatic | ADP [cytoplasm] + 4 H+ [periplasm] + phosphate [cytoplasm] => ATP [cytoplasm] + H2O [cytoplasm] + 3 H+ [cytoplasm] | several | - | - | -
cytochrome-c oxidase (2 protons) | 2 Ferrocytochrome C + 2 H+ + 0.5 O2 => 2 Ferricytochrome c + H2O | cytoplasm | 1.9.3.1 | CF510_RS58565 or CF510_RS53670 or CF510_RS53650 or CF510_RS58570 or CF510_RS53665 or CF510_RS53645 or CF510_RS53660 or CF510_RS53640 or CF510_RS53655 or CF510_RS59450 or CF510_RS52100 or CF510_RS53635 or CF510_RS46730 or WP_031627669.1 | -
cytochrome-c oxidase (H+/e- = 2), periplasmatic | 2 Ferrocytochrome C [cytoplasm] + 6 H+ [cytoplasm] + 0.5 O2 [cytoplasm] => 2 Ferricytochrome c [cytoplasm] + H2O [cytoplasm] + 4 H+ [periplasm] | several | - | - | -
cytochrome oxidase bd (ubiquinol-8: 2 protons), periplasmatic | 2 H+ [cytoplasm] + 0.5 O2 [cytoplasm] + Ubiquinol-8 [cytoplasm] => H2O [cytoplasm] + 2 H+ [periplasm] + Ubiquinone-8 [cytoplasm] | several | - | - | -
formate dehydrogenase (quinone-8: 2 protons), periplasmatic | Formate [cytoplasm] + 3 H+ [cytoplasm] + Ubiquinone-8 [cytoplasm] => CO2 [cytoplasm] + 2 H+ [periplasm] + Ubiquinol-8 [cytoplasm] | several | - | - | -
FMNH2-dependent monooxygenase | Reduced FMN + Isethionic acid + O2 => FMN + glycolaldehyde + H2O + H+ + Sulfite | cytoplasm | 1.14.14.5 | CF510_RS42545 or WP_003097607.1 or CF510_RS42555 or WP_019372469.1 or CF510_RS54615 or WP_003091910.1 or CF510_RS50510 | -
FMNH2-dependent monooxygenase (methanesulfonate) | Reduced FMN + methanesulfonate + O2 => formaldehyde + FMN + H2O + H+ + Sulfite | cytoplasm | 1.14.14.34, 1.14.14.5, 1.14.14. | CF510_RS50510 or WP_019372469.1 or CF510_RS54615 or WP_003091910.1 or WP_003097607.1 or CF510_RS42545 or CF510_RS42555 | -
FMNH2-dependent monooxygenase (ethanesulfonate) | ethanesulfonate + Reduced FMN + O2 => Acetaldehyde + FMN + H2O + H+ + Sulfite | cytoplasm | - | CF510_RS42555 or WP_003097607.1 or CF510_RS42545 or CF510_RS54615 or WP_003091910.1 or WP_019372469.1 or CF510_RS50510 | -
FMNH2-dependent monooxygenase (butanesulfonate) | butanesulfonate + Reduced FMN + O2 => Butanal + FMN + H2O + H+ + Sulfite | cytoplasm | 1.14.14.5 | CF510_RS50510 or CF510_RS54615 or WP_003091910.1 or WP_019372469.1 or CF510_RS42555 or CF510_RS42545 or WP_003097607.1 | -
FMN-dependent monooxygenase (hexanesulfonate) | Reduced FMN + hexanesulfonate + O2 => FMN + H2O + H+ + hexanal + Sulfite | cytoplasm | - | CF510_RS50510 or WP_003091910.1 or CF510_RS54615 or WP_019372469.1 or CF510_RS42555 or WP_003097607.1 or CF510_RS42545 | -
FMNH2-dependent monooxygenase (sulfoacetate) | Reduced FMN + O2 + sulfoacetate => FMN + glyoxylate + H2O + H+ + Sulfite | cytoplasm | - | WP_003097607.1 or CF510_RS42545 or CF510_RS42555 or WP_019372469.1 or CF510_RS54615 or WP_003091910.1 or CF510_RS50510 | -
Fe2 NAD oxidoreductase | 2 Fe2+ + H+ + NAD+ <=> 2 Fe3+ + NADH | cytoplasm | - | CF510_RS45320 | -
flavin reductase (NAD) | H+ + NADH + Riboflavin => NAD+ + Reduced riboflavin | cytoplasm | 1.5.1.36, 1.5.1.41 | CF510_RS52445 or CF510_RS61280 or CF510_RS61345 | -
ferredoxin oxidoreductase | Reduced ferredoxin + NADP+ <=> Oxidized ferredoxin + H+ + NADPH | cytoplasm | 1.18.1.2 | CF510_RS50750 or CF510_RS37130 or WP_003110878.1 or WP_003091832.1 | -
hydrogenase (ubiquinone-8: 2 protons), periplasmatic | Hydrogen [cytoplasm] + 2 H+ [cytoplasm] + Ubiquinone-8 [cytoplasm] => 2 H+ [periplasm] + Ubiquinol-8 [cytoplasm] | several | - | - | -
NADH dehydrogenase (ubiquinone-8 ) | H+ + NADH + Ubiquinone-8 => NAD+ + Ubiquinol-8 | cytoplasm | 1.6.5.3 | CF510_RS36720 or WP_003112837.1 | -
NADH dehydrogenase (ubiquinone-8 & 3.5 protons), periplasmatic | 4.5 H+ [cytoplasm] + NADH [cytoplasm] + Ubiquinone-8 [cytoplasm] => 3.5 H+ [periplasm] + NAD+ [cytoplasm] + Ubiquinol-8 [cytoplasm] | several | - | - | -
Nitrate reductase (Ubiquinol-8), periplasmatic | 2 H+ [cytoplasm] + Nitrate [cytoplasm] + Ubiquinol-8 [cytoplasm] => H2O [cytoplasm] + 2 H+ [periplasm] + Nitrite [cytoplasm] + Ubiquinone-8 [cytoplasm] | several | - | - | -
nitrite Reductase (NADH) | 5 H+ + 3 NADH + Nitrite => 2 H2O + 3 NAD+ + Ammonium | cytoplasm | 1.7.1.15 | 1134459.3.4007_49.peg or 1134459.3.4008_52.peg | -
Nitrite reductase (NADP) | 5 H+ + 3 NADPH + Nitrite => 2 H2O + 3 NADP+ + Ammonium | cytoplasm | 1.7.1.4 | 1134459.3.4007_49.peg or 1134459.3.4008_52.peg | -
Respiratory nitrate reductase, periplasmic (Ubiquinol), periplasmatic | Nitrate [periplasm] + Ubiquinol-8 [cytoplasm] => H2O [periplasm] + Nitrite [periplasm] + Ubiquinone-8 [cytoplasm] | several | - | - | -
sn-glycerol 3-phosphate:quinone oxidoreductase | Glycerol 3-phosphate + Chinone <=> Dihydroxyacetone phosphate + Hydroquinone | cytoplasm | - | CF510_RS35140 or WP_003098460.1 | -
Cytochrome oxidase, proton pump (Menaquinol), periplasmatic | 4 H+ [cytoplasm] + Menaquinol 8 [cytoplasm] + 0.5 O2 [cytoplasm] => H2O [cytoplasm] + 4 H+ [periplasm] + Menaquinone 8 [cytoplasm] | several | - | - | -
NADH dehydrogenase (menaquinone-8 & 0 protons) | H+ + Menaquinone 8 + NADH => Menaquinol 8 + NAD+ | cytoplasm | 1.6.5.3 | WP_003112837.1 or CF510_RS36720 | -
cytochrome oxidase bd (menaquinol-8: 2 protons), periplasmatic | 2 H+ [cytoplasm] + Menaquinol 8 [cytoplasm] + 0.5 O2 [cytoplasm] => H2O [cytoplasm] + 2 H+ [periplasm] + Menaquinone 8 [cytoplasm] | several | - | - | -
Nitrate reductase (Menaquinol-8), periplasmatic | 2 H+ [cytoplasm] + Menaquinol 8 [cytoplasm] + Nitrate [cytoplasm] => H2O [cytoplasm] + 2 H+ [periplasm] + Menaquinone 8 [cytoplasm] + Nitrite [cytoplasm] | several | - | - | -
Respiratory nitrate reductase, periplasmic (Menaquinol), periplasmatic | Menaquinol 8 [cytoplasm] + Nitrate [periplasm] => H2O [periplasm] + Menaquinone 8 [cytoplasm] + Nitrite [periplasm] | several | - | - | -
Trimethylamine N-oxide reductase (menaquinol 8) | H+ + Menaquinol 8 + Trimethylamine N-oxide => H2O + Menaquinone 8 + trimethylamine | cytoplasm | 1.6.6.9 | - | -
NADH dehydrogenase (demethylmenaquinone-8 & 0 protons) | 2-Demethylmenaquinone 8 + H+ + NADH => 2-Demethylmenaquinol 8 + NAD+ | cytoplasm | 1.6.5.3 | CF510_RS36720 or WP_003112837.1 | -
Trimethylamine N-oxide reductase (demethylmenaquinol 8) | 2-Demethylmenaquinol 8 + H+ + Trimethylamine N-oxide => 2-Demethylmenaquinone 8 + H2O + trimethylamine | cytoplasm | 1.6.6.9 | - | -

Genes: CF510_RS58565, CF510_RS53670, CF510_RS53650, CF510_RS58570, CF510_RS53665, CF510_RS53645, CF510_RS53660, CF510_RS53640, CF510_RS53655, CF510_RS59450, CF510_RS52100, CF510_RS53635, CF510_RS46730, WP_031627669.1, CF510_RS42545, WP_003097607.1, CF510_RS42555, WP_019372469.1, CF510_RS54615, WP_003091910.1, CF510_RS50510, CF510_RS45320, CF510_RS52445, CF510_RS61280, CF510_RS61345, CF510_RS50750, CF510_RS37130, WP_003110878.1, WP_003091832.1, WP_003112837.1, CF510_RS36720, 1134459.3.4007_49.peg, 1134459.3.4008_52.peg, CF510_RS35140, WP_003098460.1